Cardiolipin Biosynthesis CL(16:1(9Z)/18:0/18:1(9Z)/22:5(4Z,7Z,10Z,13Z,16Z)) (SMP0284220)

Organism: Mus musculus
Category: Metabolite Pathway / Metabolic

Reactions among these elements:
1. Dihydroxyacetone phosphate + NADH => Glycerol 3-phosphate + NAD; catalyst: Glycerol-3-phosphate dehydrogenase [NAD(+)], cytoplasmic (Gpd1)
2. LysoPA(16:1(9Z)/0:0) + Stearoyl-CoA => PA(16:1(9Z)/18:0) + Coenzyme A; catalyst: 1-Acyl-sn-glycerol-3-phosphate acyltransferase epsilon (Agpat5)
3. Cytidine triphosphate + PA(16:1(9Z)/18:0) => Pyrophosphate + CDP-DG(16:1(9Z)/18:0); catalyst: Phosphatidate cytidylyltransferase 2 (Cds2)
4. CDP-DG(16:1(9Z)/18:0) + Glycerol 3-phosphate => PGP(16:1(9Z)/18:0) + Cytidine monophosphate; catalyst: CDP-diacylglycerol--glycerol-3-phosphate 3-phosphatidyltransferase, mitochondrial (Pgs1)

Proteins:
Glycerol-3-phosphate dehydrogenase [NAD(+)], cytoplasmic (Gpd1, P13707); Glycerol-3-phosphate dehydrogenase [NAD(+)], cytoplasmic (Gpd1, Q5DTS5); 1-Acyl-sn-glycerol-3-phosphate acyltransferase epsilon (Agpat5, Q9D1E8); 1-acyl-sn-glycerol-3-phosphate acyltransferase epsilon (Agpat5, Q8CGN6); Phosphatidate cytidylyltransferase 2 (Cds2, Q99L43); Phosphatidate cytidylyltransferase 2 (Cds2, Q6NSU1); CDP-diacylglycerol--glycerol-3-phosphate 3-phosphatidyltransferase, mitochondrial (Pgs1, Q8BHF7); CDP-diacylglycerol--glycerol-3-phosphate 3-phosphatidyltransferase, mitochondrial (Pgs1, Q8R4R7); Phosphatidylglycerophosphatase and protein-tyrosine phosphatase 1 (Ptpmt1, Q66GT5); Phosphatidylglycerophosphatase and protein-tyrosine phosphatase 1 (Ptpmt1, Q9D622); Glycerol-3-phosphate acyltransferase; Cardiolipin synthase

Genes in the diagram:
Gpam, Crls1

Metabolites:
CDP-DG(16:1(9Z)/18:0); CDP-DG(18:1(9Z)/22:5(4Z,7Z,10Z,13Z,16Z)); Coenzyme A; Cytidine monophosphate; Cytidine triphosphate; Dihydroxyacetone phosphate; Glycerol 3-phosphate; Hydrogen Ion; LysoPA(16:1(9Z)/0:0); NAD; NADH; PA(16:1(9Z)/18:0); PG(16:0/16:0); PGP(16:1(9Z)/18:0); Phosphate; Pyrophosphate; Stearoyl-CoA; Water

Summary:
Cardiolipin (CL) is an important component of the inner mitochondrial membrane where it constitutes about 20% of the total lipid composition. It is essential for the optimal function of numerous enzymes that are involved in mitochondrial energy metabolism (Wikipedia). Cardiolipin biosynthesis occurs mainly in the mitochondria, but there also exists an alternative synthesis route for CDP-diacylglycerol that takes place in the endoplasmic reticulum. This second route may supplement this pathway. All membrane-localized enzymes are coloured dark green in the image. First, dihydroxyacetone phosphate (or glycerone phosphate) from glycolysis is used by the cytosolic enzyme glycerol-3-phosphate dehydrogenase [NAD(+)] to synthesize sn-glycerol 3-phosphate. Second, the mitochondrial outer membrane enzyme glycerol-3-phosphate acyltransferase esterifies an acyl-group to the sn-1 position of sn-glycerol 3-phosphate to form 1-acyl-sn-glycerol 3-phosphate (lysophosphatidic acid or LPA). Third, the enzyme 1-acyl-sn-glycerol-3-phosphate acyltransferase converts LPA into phosphatidic acid (PA or 1,2-diacyl-sn-glycerol 3-phosphate) by esterifying an acyl-group to the sn-2 position of the glycerol backbone. PA is then transferred to the inner mitochondrial membrane to continue cardiolipin synthesis. Fourth, magnesium-dependent phosphatidate cytidylyltransferase catalyzes the conversion of PA into CDP-diacylglycerol. Fifth, CDP-diacylglycerol--glycerol-3-phosphate 3-phosphatidyltransferase synthesizes phosphatidylglycerophosphate (PGP). Sixth, phosphatidylglycerophosphatase and protein-tyrosine phosphatase dephosphorylates PGP to form phosphatidylglycerol (PG). Last, cardiolipin synthase catalyzes the synthesis of cardiolipin by transferring a phosphatidyl group from a second CDP-diacylglycerol to PG. It requires a divalent metal cation cofactor.

References:
PMID 3027100, PMID 3755721, PMID 3015943, PMID 1721057, PMID 16682971, PMID 16141072